Biosynthesis of secondary metabolites - Oryzias melastigma (Indian medaka) (part 3 of 3)
KEGG pathway oml01110
Organism: Oryzias melastigma (Indian medaka) (Eukaryotes > Animals > Fishes > other Teleostei)
Genes are placed on KEGG's reference pathway by orthology. The organism may not use every step.

Further reactions:
  Glutaryl-CoA <=> Crotonoyl-CoA. Glutaryl-CoA + Electron-transferring flavoprotein <=> Crotonoyl-CoA + Reduced electron-transferring flavoprotein + CO2 (R02488, EC 1.3.8.6). Catalysed by glutaryl-CoA dehydrogenase: gcdha (112158366).
  L-2-Aminoadipate 6-semialdehyde <=> N6-(L-1,3-Dicarboxypropyl)-L-lysine. N6-(L-1,3-Dicarboxypropyl)-L-lysine + NAD+ + H2O <=> L-Glutamate + L-2-Aminoadipate 6-semialdehyde + NADH + H+ (R02313, EC 1.5.1.9). Catalysed by alpha-aminoadipic semialdehyde synthase: aass (112139570).
  N6-(L-1,3-Dicarboxypropyl)-L-lysine <=> L-Lysine. N6-(L-1,3-Dicarboxypropyl)-L-lysine + NADP+ + H2O <=> L-Lysine + 2-Oxoglutarate + NADPH + H+ (R00716, EC 1.5.1.8). Catalysed by alpha-aminoadipic semialdehyde synthase: aass.
  L-2-Aminoadipate <=> L-2-Aminoadipate 6-semialdehyde. L-2-Aminoadipate 6-semialdehyde + NAD+ + H2O <=> L-2-Aminoadipate + NADH + H+ (R03102, EC 1.2.1.31). Catalysed by aldehyde dehydrogenase family 7 member A1: aldh7a1.
  L-2-Aminoadipate <=> L-2-Aminoadipate 6-semialdehyde. L-2-Aminoadipate 6-semialdehyde + NADP+ + H2O <=> L-2-Aminoadipate + NADPH + H+ (R03103, EC 1.2.1.31). Catalysed by aldehyde dehydrogenase family 7 member A1: aldh7a1.
  Cephalosporin C <=> (7R)-7-(5-Carboxy-5-oxopentanoyl)aminocephalosporinate. Cephalosporin C + H2O + Oxygen <=> (7R)-7-(5-Carboxy-5-oxopentanoyl)aminocephalosporinate + Ammonia + Hydrogen peroxide (R07400, EC 1.4.3.3). Catalysed by D-amino-acid oxidase: 112148043.
  S-Adenosyl-L-methionine <=> S-Adenosylmethioninamine. S-Adenosyl-L-methionine + H+ <=> S-Adenosylmethioninamine + CO2 (R00178, EC 4.1.1.50). Catalysed by S-adenosylmethionine decarboxylase: amd1 (112157907).
  L-Arginine <=> Urea + L-Ornithine. L-Arginine + H2O <=> L-Ornithine + Urea (R00551, EC 3.5.3.1). Catalysed by arginase: arg1 (112138872), arg2 (112143364).
  L-Arginine <=> L-Citrulline. 2 L-Arginine + 4 Oxygen + 3 NADPH + 3 H+ <=> 2 Nitric oxide + 2 L-Citrulline + 3 NADP+ + 4 H2O (R00557, EC 1.14.13.39). Catalysed by nitric-oxide synthase, brain: nos1 (112148312).
  Propanoyl-CoA <=> (S)-Methylmalonyl-CoA. ATP + Propanoyl-CoA + HCO3- <=> ADP + Orthophosphate + (S)-Methylmalonyl-CoA (R01859, EC 6.4.1.3). Catalysed by propionyl-CoA carboxylase alpha subunit: pcca (112162047); propionyl-CoA carboxylase beta subunit: pccb (112143949).
  Isocitrate <=> 2-Oxoglutarate. Isocitrate + NAD+ <=> 2-Oxoglutarate + CO2 + NADH + H+ (R00709, EC 1.1.1.41). Catalysed by isocitrate dehydrogenase (NAD+): idh3b (112145365), idh3g (112158665), 112159856, idh3a (112160487).
  Isocitrate <=> Oxalosuccinate. Isocitrate + NADP+ <=> Oxalosuccinate + NADPH + H+ (R01899, EC 1.1.1.42). Catalysed by isocitrate dehydrogenase: idh1 (112139874), idh2 (112152846), 112161066.
  Oxalosuccinate <=> 2-Oxoglutarate. Oxalosuccinate <=> 2-Oxoglutarate + CO2 (R00268, EC 1.1.1.42). Catalysed by isocitrate dehydrogenase: idh1, idh2, 112161066.
  (S)-Malate <=> Fumarate. (S)-Malate <=> Fumarate + H2O (R01082, EC 4.2.1.2). Catalysed by fumarate hydratase, class II: fh (112150318).
  D-Glucose 1-phosphate <=> alpha-D-Glucose 6-phosphate (R00959, EC 5.4.2.2). Catalysed by phosphoglucomutase: 112147215, pgm1 (112150512); phosphoglucomutase / phosphopentomutase: pgm2 (112157016).
  alpha-D-Glucose 6-phosphate <=> beta-D-Glucose 6-phosphate (R02739, EC 5.3.1.9). Catalysed by glucose-6-phosphate isomerase: gpia (112141173), gpib (112160756).
  beta-D-Glucose 6-phosphate <=> D-Glucono-1,5-lactone 6-phosphate. beta-D-Glucose 6-phosphate + NADP+ <=> D-Glucono-1,5-lactone 6-phosphate + NADPH + H+ (R02736, EC 1.1.1.363, 1.1.1.49). Catalysed by glucose-6-phosphate 1-dehydrogenase: 112159028, 112159374; hexose-6-phosphate dehydrogenase: h6pd (112145329).
  D-Glucono-1,5-lactone 6-phosphate <=> 6-Phospho-D-gluconate. D-Glucono-1,5-lactone 6-phosphate + H2O <=> 6-Phospho-D-gluconate (R02035, EC 3.1.1.31). Catalysed by 6-phosphogluconolactonase: pgls (112146589); hexose-6-phosphate dehydrogenase: h6pd.
  6-Phospho-D-gluconate <=> D-Ribulose 5-phosphate. 6-Phospho-D-gluconate + NADP+ <=> D-Ribulose 5-phosphate + CO2 + NADPH + H+ (R01528, EC 1.1.1.44). Catalysed by 6-phosphogluconate dehydrogenase: pgd (112158831).
  6-Phospho-D-gluconate <=> D-Ribulose 5-phosphate. 6-Phospho-D-gluconate + NAD+ <=> D-Ribulose 5-phosphate + CO2 + NADH + H+ (R10221, EC 1.1.1.343). Catalysed by 6-phosphogluconate dehydrogenase: pgd.
  beta-D-Glucose 6-phosphate <=> D-Glucono-1,5-lactone 6-phosphate. beta-D-Glucose 6-phosphate + NAD+ <=> D-Glucono-1,5-lactone 6-phosphate + NADH + H+ (R10907, EC 1.1.1.363). Catalysed by glucose-6-phosphate 1-dehydrogenase: 112159028, 112159374.
  alpha-D-Glucose 6-phosphate <=> beta-D-Fructose 6-phosphate (R02740, EC 5.3.1.9). Catalysed by glucose-6-phosphate isomerase: gpia, gpib.
  alpha-D-Glucose 6-phosphate <=> D-Fructose 6-phosphate (R13199, EC 5.3.1.9). Catalysed by glucose-6-phosphate isomerase: gpia, gpib.
  D-Glucose 1-phosphate <=> D-Glucose 6-phosphate (R08639, EC 5.4.2.2). Catalysed by phosphoglucomutase: 112147215, pgm1.
  D-Glucose 6-phosphate <=> D-Glucose. ATP + D-Glucose <=> ADP + D-Glucose 6-phosphate (R00299, EC 2.7.1.1, 2.7.1.2). Catalysed by hexokinase: 112141117, hk2 (112148289), 112157010, 112160408, 112160409; glucokinase: gck (112148443).
  D-Glucono-1,5-lactone <=> D-Gluconic acid. D-Glucono-1,5-lactone + H2O <=> D-Gluconic acid (R01519, EC 3.1.1.17). Catalysed by gluconolactonase: rgn (112142203).
  D-Gluconic acid <=> 6-Phospho-D-gluconate. ATP + D-Gluconic acid <=> ADP + 6-Phospho-D-gluconate (R01737, EC 2.7.1.12). Catalysed by gluconokinase: 112148892.
  D-Glucose 6-phosphate <=> D-Glucose. D-Glucose 6-phosphate + H2O <=> D-Glucose + Orthophosphate (R00303, EC 3.1.3.9). Catalysed by glucose-6-phosphatase: g6pc1a.2 (112140444), g6pc1a.1 (112140446), g6pc3 (112154194), 112155359.
  D-Glucose 6-phosphate <=> D-Fructose 6-phosphate (R00771, EC 5.3.1.9). Catalysed by glucose-6-phosphate isomerase: gpia, gpib.
  D-Glucose 6-phosphate <=> 1D-myo-Inositol 3-phosphate (R07324, EC 5.5.1.4). Catalysed by myo-inositol-1-phosphate synthase: 112143754.
  1D-myo-Inositol 3-phosphate <=> myo-Inositol. 1D-myo-Inositol 3-phosphate + H2O <=> myo-Inositol + Orthophosphate (R01187, EC 3.1.3.25). Catalysed by myo-inositol-1(or 4)-monophosphatase: impa1 (112144367), 112151250, 112151251.
  Starch <=> D-Glucose 1-phosphate. Starch + Orthophosphate <=> Amylose + D-Glucose 1-phosphate (R02111, EC 2.4.1.1). Catalysed by glycogen phosphorylase: pygma (112142987), pygl (112148192), 112155919, 112162260; glycogen debranching enzyme: agla (112144421).
  Starch <=> Maltose + Dextrin. Starch <=> Dextrin + Maltose (R02112, EC 3.2.1.1). Catalysed by alpha-amylase: 112139448.
  Maltodextrin <=> Maltose. Maltodextrin + H2O <=> Maltose (R11262, EC 3.2.1.1). Catalysed by alpha-amylase: 112139448.
  alpha,alpha-Trehalose <=> D-Glucose. alpha,alpha-Trehalose + H2O <=> 2 D-Glucose (R00010, EC 3.2.1.28). Catalysed by alpha,alpha-trehalase: treh (112149404).
  Succinate <=> Succinyl-CoA. GTP + Succinate + CoA <=> GDP + Orthophosphate + Succinyl-CoA (R00432, EC 6.2.1.4). Catalysed by succinyl-CoA synthetase alpha subunit: suclg1 (112157230); succinyl-CoA synthetase beta subunit: suclg2 (112145145), sucla2 (112155268).
  Succinate <=> Succinyl-CoA. ITP + Succinate + CoA <=> IDP + Orthophosphate + Succinyl-CoA (R00727, EC 6.2.1.4). Catalysed by succinyl-CoA synthetase alpha subunit: suclg1; succinyl-CoA synthetase beta subunit: suclg2, sucla2.
  Succinate <=> Fumarate. Quinone + Succinate <=> Hydroquinone + Fumarate (R02164, EC 1.3.5.1). Catalysed by succinate dehydrogenase (ubiquinone) flavoprotein subunit: sdha (112143854); succinate dehydrogenase (ubiquinone) iron-sulfur subunit: sdhb (112145238), 112151104; succinate dehydrogenase (ubiquinone) cytochrome b560 subunit: sdhc (112150596); succinate dehydrogenase (ubiquinone) membrane anchor subunit: 112139659, sdhdb (112149803).
  L-Threonine <=> Glycine. L-Threonine <=> Glycine + Acetaldehyde (R00751, EC 4.1.2.48). Catalysed by threonine aldolase: tha1 (112153841).
  L-Threonine <=> 2-Oxobutanoate. L-Threonine <=> 2-Oxobutanoate + Ammonia (R00996, EC 4.3.1.19). Catalysed by threonine dehydratase: 112161965; L-serine/L-threonine ammonia-lyase: sdsl, 112148341.
  Fe-coproporphyrin III <=> Coproporphyrin III. Fe-coproporphyrin III + 2 H+ <=> Coproporphyrin III + Fe2+ (R11329, EC 4.99.1.9). Catalysed by protoporphyrin/coproporphyrin ferrochelatase: fech.
  Aminofructose 6-phosphate <=> Iminoerythrose 4-phosphate. Aminofructose 6-phosphate + D-Ribose 5-phosphate <=> Iminoerythrose 4-phosphate + Sedoheptulose 7-phosphate (R06590, EC 2.2.1.1). Catalysed by transketolase: tkta, 112158629, tktb.
  Cadaverine <=> 5-Aminopentanal. Cadaverine + H2O + Oxygen <=> 5-Aminopentanal + Ammonia + Hydrogen peroxide (R06740, EC 1.4.3.21). Catalysed by primary-amine oxidase: aoc2.
  AMP <=> ADP. ADP + H2O <=> AMP + Orthophosphate (R00122, EC 3.6.1.5). Catalysed by apyrase: entpd3, entpd1.
  AMP <=> ADP. ATP + AMP <=> 2 ADP (R00127, EC 2.7.4.3). Catalysed by adenylate kinase: ak2 (112136960), ak7b (112142650), ak8 (112148937), ak4 (112150338), ak5 (112152209), 112157752, ak1 (112162759); adenylate kinase: ak6 (112137799); adenylate/nucleoside-diphosphate kinase: ak9.
  AMP <=> IMP. AMP + H2O <=> IMP + Ammonia (R00181, EC 3.5.4.6). Catalysed by AMP deaminase: 112145700, ampd3b (112152383), ampd2b (112159478), ampd1 (112159560), ampd3a (112160290).
  IMP <=> 1-(5'-Phosphoribosyl)-5-formamido-4-imidazolecarboxamide. IMP + H2O <=> 1-(5'-Phosphoribosyl)-5-formamido-4-imidazolecarboxamide (R01127, EC 3.5.4.10). Catalysed by phosphoribosylaminoimidazolecarboxamide formyltransferase / IMP cyclohydrolase: atic (112161013).
  IMP <=> Xanthosine 5'-phosphate. IMP + NAD+ + H2O <=> Xanthosine 5'-phosphate + NADH + H+ (R01130, EC 1.1.1.205). Catalysed by IMP dehydrogenase: impdh1a (112152856), impdh1b (112152917), impdh2 (112159544).
  Xanthosine 5'-phosphate <=> Xanthine. Xanthosine 5'-phosphate + Diphosphate <=> Xanthine + 5-Phospho-alpha-D-ribose 1-diphosphate (R02142, EC 2.4.2.8). Catalysed by hypoxanthine phosphoribosyltransferase: hprt1l (112152736), hprt1 (112153539).
  Xanthosine 5'-phosphate <=> Xanthosine. Xanthosine 5'-phosphate + H2O <=> Xanthosine + Orthophosphate (R02719, EC 3.1.3.5). Catalysed by 5'-nucleotidase: nt5c1aa (112136322), nt5c2b (112137284), 112139227, 112140729, 112141340, 112152427, nt5c1bb (112157650), nt5c2l1 (112163309); 5'-nucleotidase: nt5e (112158461), 112160022.
  Xanthosine <=> Xanthine. Xanthosine + Orthophosphate <=> Xanthine + alpha-D-Ribose 1-phosphate (R02297, EC 2.4.2.1). Catalysed by purine-nucleoside phosphorylase: pnp4b (112139350), pnp4a (112139955), pnp5b (112151491), pnp6 (112152874), pnp5a (112155646).
  AMP <=> ADP. Nucleoside triphosphate + AMP <=> NDP + ADP (R00333, EC 2.7.4.10). Catalysed by nucleoside-triphosphate--adenylate kinase: ak3 (112162823).
  L-Asparagine <=> L-Aspartate. L-Asparagine + H2O <=> L-Aspartate + Ammonia (R00485, EC 3.5.1.1). Catalysed by L-asparaginase / beta-aspartyl-peptidase: 112161851, asrgl1 (112161852), si:dkey-103j14.5 (112161880).
  Sulfate <=> Adenylyl sulfate. ATP + Sulfate <=> Diphosphate + Adenylyl sulfate (R00529, EC 2.7.7.4). Catalysed by 3'-phosphoadenosine 5'-phosphosulfate synthase: papss1 (112157254), 112162088.
  L-Asparagine <=> L-Aspartate. ATP + L-Aspartate + L-Glutamine + H2O <=> AMP + Diphosphate + L-Asparagine + L-Glutamate (R00578, EC 6.3.5.4). Catalysed by asparagine synthase (glutamine-hydrolysing): asns (112160916).
  N-Acetylornithine <=> L-Ornithine. N-Acetylornithine + H2O <=> Acetate + L-Ornithine (R00669, EC 3.5.1.14). Catalysed by aminoacylase: 112145289.
  (S)-Lactate <=> Pyruvate. (S)-Lactate + NAD+ <=> Pyruvate + NADH + H+ (R00703, EC 1.1.1.27). Catalysed by L-lactate dehydrogenase: ldhba (112140371), ldha (112151791), ldhbb (112152922).
  Ethanol <=> Acetaldehyde. Ethanol + NADP+ <=> Acetaldehyde + NADPH + H+ (R00746, EC 1.1.1.2). Catalysed by alcohol dehydrogenase (NADP+): akr1a1a (112148243), akr1a1b (112150478).
  Ethanol <=> Acetaldehyde. Ethanol + NAD+ <=> Acetaldehyde + NADH + H+ (R00754, EC 1.1.1.1). Catalysed by S-(hydroxymethyl)glutathione dehydrogenase / alcohol dehydrogenase: 112141459, 112145284, 112145293, 112145298, 112145309, 112151518.
  5-Phosphoribosylamine <=> 5-Phospho-alpha-D-ribose 1-diphosphate. 5-Phosphoribosylamine + Diphosphate + L-Glutamate <=> L-Glutamine + 5-Phospho-alpha-D-ribose 1-diphosphate + H2O (R01072, EC 2.4.2.14). Catalysed by amidophosphoribosyltransferase: ppat (112136856).
  L-Leucine <=> 4-Methyl-2-oxopentanoate. L-Leucine + 2-Oxoglutarate <=> 4-Methyl-2-oxopentanoate + L-Glutamate (R01090, EC 2.6.1.42). Catalysed by branched-chain amino acid aminotransferase: bcat2.
  Butanoyl-CoA <=> Crotonoyl-CoA. Butanoyl-CoA + FAD <=> FADH2 + Crotonoyl-CoA (R01175, EC 1.3.3.6, 1.3.8.1, 1.3.8.7). Catalysed by acyl-CoA oxidase: acox3, acox1; butyryl-CoA dehydrogenase: acads (112163007); acyl-CoA dehydrogenase: acadm (112152319); short-chain 2-methylacyl-CoA dehydrogenase: acadsb (112154111).
  alpha-D-Glucose <=> beta-D-Glucose (R01602, EC 5.1.3.3). Catalysed by aldose 1-epimerase: galm (112161361).
  beta-D-Glucose <=> beta-D-Glucose 6-phosphate. ATP + beta-D-Glucose <=> ADP + beta-D-Glucose 6-phosphate (R01600, EC 2.7.1.1, 2.7.1.2). Catalysed by hexokinase: 112141117, hk2, 112157010, 112160408, 112160409; glucokinase: gck.
  beta-D-Glucose <=> beta-D-Glucose 6-phosphate. beta-D-Glucose + ADP <=> beta-D-Glucose 6-phosphate + AMP (R09086, EC 2.7.1.147). Catalysed by ADP-dependent glucokinase: adpgk (112141254), adpgk2 (112160421).
  alpha-D-Glucose <=> alpha-D-Glucose 6-phosphate. ATP + alpha-D-Glucose <=> ADP + alpha-D-Glucose 6-phosphate (R01786, EC 2.7.1.1, 2.7.1.2). Catalysed by hexokinase: 112141117, hk2, 112157010, 112160408, 112160409; glucokinase: gck.
  (S)-3-Hydroxybutanoyl-CoA <=> Acetoacetyl-CoA. (S)-3-Hydroxybutanoyl-CoA + NAD+ <=> Acetoacetyl-CoA + NADH + H+ (R01975, EC 1.1.1.35). Catalysed by 3-hydroxyacyl-CoA dehydrogenase: hadh (112157397); enoyl-CoA hydratase / 3-hydroxyacyl-CoA dehydrogenase / 3,2-trans-enoyl-CoA isomerase: ehhadh (112155124).
  2-Hexaprenyl-3-methyl-5-hydroxy-6-methoxy-1,4-benzoquinone <=> Ubiquinone-6. 2-Hexaprenyl-3-methyl-5-hydroxy-6-methoxy-1,4-benzoquinone + S-Adenosyl-L-methionine <=> Ubiquinone-6 + S-Adenosyl-L-homocysteine (R02175, EC 2.1.1.64). Catalysed by polyprenyldihydroxybenzoate methyltransferase / 3-demethylubiquinol 3-O-methyltransferase: coq3.
  Bilirubin <=> Bilirubin beta-diglucuronide. 2 UDP-glucuronate + Bilirubin <=> 2 UDP + Bilirubin beta-diglucuronide (R02389, EC 2.4.1.17). Catalysed by glucuronosyltransferase: 112138589, 112139013, 112139015, 112139429, 112139434, 112139439, 112139455, 112140536, 112141786, 112141787, 112147337, 112148014, 112154581, 112155322, ugt5g1 (112156476), 112160318, 112160570, 112160571, 112160708, 112160709, 112160710, 112160960, 118597884.
  Bilirubin beta-diglucuronide <=> D-Urobilinogen. Bilirubin beta-diglucuronide + 2 H2O + 3 Reduced acceptor <=> D-Urobilinogen + 2 D-Glucuronate + 3 Acceptor (R04979, EC 3.2.1.31). Catalysed by beta-glucuronidase: gusb (112142373).
  Bilirubin <=> Biliverdin. Bilirubin + NAD+ <=> Biliverdin + NADH + H+ (R02391, EC 1.3.1.24). Catalysed by biliverdin reductase: blvra (112151831); biliverdin reductase / flavin reductase: blvrb (112149783).
  Bilirubin <=> Biliverdin. Bilirubin + NADP+ <=> Biliverdin + NADPH + H+ (R02393, EC 1.3.1.24). Catalysed by biliverdin reductase: blvra; biliverdin reductase / flavin reductase: blvrb.
  Prunasin <=> Mandelonitrile. Prunasin + H2O <=> Mandelonitrile + D-Glucose (R02558, EC 3.2.1.21). Catalysed by beta-glucosidase: gba3.
  Long-chain acyl-CoA <=> Long-chain fatty acid. Long-chain acyl-CoA + H2O <=> Long-chain fatty acid + CoA (R09450, EC 3.1.2.2). Catalysed by acyl-coenzyme A thioesterase 1/2/4: 112138814, 112150914, 112158782, 112162957, 112162958, 112162959, 118599449; acyl-coenzyme A thioesterase THEM4: them4 (112143157); acyl-coenzyme A thioesterase 7: acot7 (112158850).
  Long-chain acyl-CoA <=> Long-chain alcohol. Long-chain acyl-CoA + 2 NADPH + 2 H+ <=> Long-chain alcohol + 2 NADP+ + CoA (R10104, EC 1.2.1.84). Catalysed by alcohol-forming fatty acyl-CoA reductase: far1 (112141142), si:dkey-97m3.1 (112155861).
  Prunasin <=> Amygdalin. Prunasin + D-Glucose <=> Amygdalin + H2O (R02985, EC 3.2.1.21). Catalysed by beta-glucosidase: gba3.
  (S)-3-Hydroxybutanoyl-CoA <=> Crotonoyl-CoA. (S)-3-Hydroxybutanoyl-CoA <=> Crotonoyl-CoA + H2O (R03026, EC 4.2.1.17). Catalysed by enoyl-CoA hydratase: echs1 (112162028); enoyl-CoA hydratase / 3-hydroxyacyl-CoA dehydrogenase / 3,2-trans-enoyl-CoA isomerase: ehhadh; enoyl-CoA hydratase / long-chain 3-hydroxyacyl-CoA dehydrogenase: hadhab (112146401).
  (S)-2-Methylbutanoyl-CoA <=> 2-Methylbut-2-enoyl-CoA. (S)-2-Methylbutanoyl-CoA + Acceptor <=> 2-Methylbut-2-enoyl-CoA + Reduced acceptor (R03172, EC 1.3.8.1, 1.3.8.5, 1.3.8.7). Catalysed by butyryl-CoA dehydrogenase: acads; acyl-CoA dehydrogenase: acadm; short-chain 2-methylacyl-CoA dehydrogenase: acadsb.
  Links (S)-2-Methylbutanoyl-CoA and CoA. (S)-2-Methylbutanoyl-CoA + Enzyme N6-(dihydrolipoyl)lysine <=> CoA + [Dihydrolipoyllysine-residue (2-methylpropanoyl)transferase] S-(2-methylbutanoyl)dihydrolipoyllysine (R03174, EC 2.3.1.168). Catalysed by 2-oxoisovalerate dehydrogenase E2 component (dihydrolipoyl transacylase): dbt (112137040).
  Lathosterol <=> 5alpha-Cholest-8-en-3beta-ol (R03353, EC 5.3.3.5). Catalysed by cholestenol Delta-isomerase: 112159202.
  Calcidiol <=> Vitamin D3. Calcidiol + [Oxidized NADPH---hemoprotein reductase] + H2O <=> Vitamin D3 + [Reduced NADPH---hemoprotein reductase] + Oxygen (R03611, EC 1.14.14.24). Catalysed by vitamin D 25-hydroxylase: cyp2r1 (112160760).
  5-Phosphoribosylamine <=> 5'-Phosphoribosylglycinamide. ATP + 5-Phosphoribosylamine + Glycine <=> ADP + Orthophosphate + 5'-Phosphoribosylglycinamide (R04144, EC 6.3.4.13). Catalysed by phosphoribosylamine--glycine ligase / phosphoribosylglycinamide formyltransferase / phosphoribosylformylglycinamidine cyclo-ligase: gart (112160056).
  5'-Phosphoribosylglycinamide <=> 5'-Phosphoribosyl-N-formylglycinamide. 10-Formyltetrahydrofolate + 5'-Phosphoribosylglycinamide <=> Tetrahydrofolate + 5'-Phosphoribosyl-N-formylglycinamide (R04325, EC 2.1.2.2). Catalysed by phosphoribosylamine--glycine ligase / phosphoribosylglycinamide formyltransferase / phosphoribosylformylglycinamidine cyclo-ligase: gart.
  5'-Phosphoribosyl-N-formylglycinamide <=> 2-(Formamido)-N1-(5'-phosphoribosyl)acetamidine. ATP + 5'-Phosphoribosyl-N-formylglycinamide + L-Glutamine + H2O <=> ADP + Orthophosphate + 2-(Formamido)-N1-(5'-phosphoribosyl)acetamidine + L-Glutamate (R04463, EC 6.3.5.3). Catalysed by phosphoribosylformylglycinamidine synthase: pfas (112150553).
  2-(Formamido)-N1-(5'-phosphoribosyl)acetamidine <=> Aminoimidazole ribotide. ATP + 2-(Formamido)-N1-(5'-phosphoribosyl)acetamidine <=> ADP + Orthophosphate + Aminoimidazole ribotide (R04208, EC 6.3.3.1). Catalysed by phosphoribosylamine--glycine ligase / phosphoribosylglycinamide formyltransferase / phosphoribosylformylglycinamidine cyclo-ligase: gart.
  1-(5-Phospho-D-ribosyl)-5-amino-4-imidazolecarboxylate <=> Aminoimidazole ribotide. 1-(5-Phospho-D-ribosyl)-5-amino-4-imidazolecarboxylate <=> Aminoimidazole ribotide + CO2 (R04209, EC 4.1.1.21). Catalysed by phosphoribosylaminoimidazole carboxylase / phosphoribosylaminoimidazole-succinocarboxamide synthase: paics (112136857).
  1-(5-Phospho-D-ribosyl)-5-amino-4-imidazolecarboxylate <=> 1-(5'-Phosphoribosyl)-5-amino-4-(N-succinocarboxamide)-imidazole. ATP + 1-(5-Phospho-D-ribosyl)-5-amino-4-imidazolecarboxylate + L-Aspartate <=> ADP + Orthophosphate + 1-(5'-Phosphoribosyl)-5-amino-4-(N-succinocarboxamide)-imidazole (R04591, EC 6.3.2.6). Catalysed by phosphoribosylaminoimidazole carboxylase / phosphoribosylaminoimidazole-succinocarboxamide synthase: paics.
  1-(5'-Phosphoribosyl)-5-amino-4-(N-succinocarboxamide)-imidazole <=> 1-(5'-Phosphoribosyl)-5-amino-4-imidazolecarboxamide. 1-(5'-Phosphoribosyl)-5-amino-4-(N-succinocarboxamide)-imidazole <=> Fumarate + 1-(5'-Phosphoribosyl)-5-amino-4-imidazolecarboxamide (R04559, EC 4.3.2.2). Catalysed by adenylosuccinate lyase: adsl (112146303).
  1-(5'-Phosphoribosyl)-5-amino-4-imidazolecarboxamide <=> 1-(5'-Phosphoribosyl)-5-formamido-4-imidazolecarboxamide. 10-Formyltetrahydrofolate + 1-(5'-Phosphoribosyl)-5-amino-4-imidazolecarboxamide <=> Tetrahydrofolate + 1-(5'-Phosphoribosyl)-5-formamido-4-imidazolecarboxamide (R04560, EC 2.1.2.3). Catalysed by phosphoribosylaminoimidazolecarboxamide formyltransferase / IMP cyclohydrolase: atic.
  (2S,3S)-3-Hydroxy-2-methylbutanoyl-CoA <=> 2-Methylacetoacetyl-CoA. (2S,3S)-3-Hydroxy-2-methylbutanoyl-CoA + NAD+ <=> 2-Methylacetoacetyl-CoA + NADH + H+ (R04203, EC 1.1.1.178, 1.1.1.35). Catalysed by 3-hydroxyacyl-CoA dehydrogenase: hadh; enoyl-CoA hydratase / 3-hydroxyacyl-CoA dehydrogenase / 3,2-trans-enoyl-CoA isomerase: ehhadh; 3-hydroxyacyl-CoA dehydrogenase / 3-hydroxy-2-methylbutyryl-CoA dehydrogenase: hsd17b10 (112159416).
  (2S,3S)-3-Hydroxy-2-methylbutanoyl-CoA <=> 2-Methylbut-2-enoyl-CoA. (2S,3S)-3-Hydroxy-2-methylbutanoyl-CoA <=> 2-Methylbut-2-enoyl-CoA + H2O (R04204, EC 4.2.1.17). Catalysed by enoyl-CoA hydratase: echs1; enoyl-CoA hydratase / 3-hydroxyacyl-CoA dehydrogenase / 3,2-trans-enoyl-CoA isomerase: ehhadh; enoyl-CoA hydratase / long-chain 3-hydroxyacyl-CoA dehydrogenase: hadhab.
  Lathosterol <=> 7-Dehydrocholesterol. Lathosterol + 2 Ferrocytochrome b5 + Oxygen + 2 H+ <=> 7-Dehydrocholesterol + 2 Ferricytochrome b5 + 2 H2O (R07215, EC 1.14.19.20). Catalysed by Delta7-sterol 5-desaturase: sc5d.
  1,7-Dimethylxanthine <=> 5-Acetylamino-6-formylamino-3-methyluracil (R07940, EC 2.3.1.5). Catalysed by arylamine N-acetyltransferase: 112160719, 112160720.
  1,7-Dimethylxanthine <=> 1,7-Dimethyluric acid. 1,7-Dimethylxanthine + Oxygen + H2O <=> 1,7-Dimethyluric acid + Hydrogen peroxide (R07977, EC 1.17.3.2). Catalysed by xanthine dehydrogenase/oxidase: xdh (112156738).
  alpha-D-Glucose <=> alpha-D-Glucose 6-phosphate. alpha-D-Glucose + ADP <=> alpha-D-Glucose 6-phosphate + AMP (R09085, EC 2.7.1.147). Catalysed by ADP-dependent glucokinase: adpgk, adpgk2.
  Very-long-chain (3R)-3-hydroxyacyl-CoA <=> Very-long-chain 3-oxoacyl-CoA. Very-long-chain (3R)-3-hydroxyacyl-CoA + NADP+ <=> Very-long-chain 3-oxoacyl-CoA + NADPH + H+ (R10826, EC 1.1.1.330). Catalysed by 17beta-estradiol 17-dehydrogenase / very-long-chain 3-oxoacyl-CoA reductase: hsd20b2 (112142757), hsd17b12a (112151954), hsd17b12b (112161173).
  Very-long-chain (3R)-3-hydroxyacyl-CoA <=> Very-long-chain trans-2,3-dehydroacyl-CoA. Very-long-chain (3R)-3-hydroxyacyl-CoA <=> Very-long-chain trans-2,3-dehydroacyl-CoA + H2O (R10827, EC 4.2.1.134). Catalysed by very-long-chain (3R)-3-hydroxyacyl-CoA dehydratase: hacd1 (112151174), hacd3 (112152159), hacd2 (112155307), hacd4 (112155875), 112160247.
  Very-long-chain trans-2,3-dehydroacyl-CoA <=> Very-long-chain acyl-CoA. Very-long-chain acyl-CoA + NADP+ <=> Very-long-chain trans-2,3-dehydroacyl-CoA + NADPH + H+ (R10828, EC 1.3.1.93). Catalysed by very-long-chain enoyl-CoA reductase: tecrb (112137470), tecra (112146832), 112151473.
  UDP-glucose <=> D-Glucose 1-phosphate. UDP-glucose + H2O <=> UMP + D-Glucose 1-phosphate (R00287, EC 3.6.1.9). Catalysed by ectonucleotide pyrophosphatase/phosphodiesterase family member 1/3: enpp1 (112158523), 112162689.
  UDP-glucose <=> D-Glucose 1-phosphate. UTP + D-Glucose 1-phosphate <=> Diphosphate + UDP-glucose (R00289, EC 2.7.7.9). Catalysed by UTP--glucose-1-phosphate uridylyltransferase: 112157008, ugp2b (112162051).
  UDP-glucose <=> Amylose. UDP-glucose + Amylose <=> UDP + Amylose (R00292, EC 2.4.1.11). Catalysed by glycogen synthase: 112139567, gys1 (112146379), 112159256; glycogenin: gyg2 (112140217), 112147596, gyg1b (112151105).
  D-Fructose <=> D-Fructose 6-phosphate. ATP + D-Fructose <=> ADP + D-Fructose 6-phosphate (R00760, EC 2.7.1.1). Catalysed by hexokinase: 112141117, hk2, 112157010, 112160408, 112160409.
  Sucrose <=> D-Fructose. Sucrose + H2O <=> D-Fructose + D-Glucose (R00801, EC 3.2.1.20). Catalysed by maltase-glucoamylase: si (112149880); lysosomal alpha-glucosidase: gaa2 (112137091), gaa (112146048); neutral alpha-glucosidase C: ganc (112148722).
  (S)-3-Methyl-2-oxopentanoic acid + Enzyme N6-(lipoyl)lysine <=> [Dihydrolipoyllysine-residue (2-methylpropanoyl)transferase] S-(2-methylbutanoyl)dihydrolipoyllysine + CO2 (R04225, EC 1.2.4.4). Catalysed by 2-oxoisovalerate dehydrogenase E1 component subunit alpha: bckdha (112149642); 2-oxoisovalerate dehydrogenase E1 component subunit beta: bckdhb (112143914).
  Episterol + 2 Ferrocytochrome b5 + Oxygen + 2 H+ <=> 5,7,24(28)-Ergostatrienol + 2 Ferricytochrome b5 + 2 H2O (R07505). Catalysed by Delta7-sterol 5-desaturase: sc5d.
  Enzyme N6-(dihydrolipoyl)lysine + NAD+ <=> Enzyme N6-(lipoyl)lysine + NADH + H+ (R07618, EC 1.8.1.4). Catalysed by dihydrolipoyl dehydrogenase: dldh.

Other genes on the map:
  pdhx (112152819): dihydrolipoamide dehydrogenase-binding protein of pyruvate dehydrogenase complex [K13997]
  bpnt2 (112147134): inositol monophosphatase 3 [K15759; EC 3.1.3.7]

Modules complete in this genome:
  C10-C20 isoprenoid biosynthesis, non-plant eukaryotes (M00367)
  C5 isoprenoid biosynthesis, mevalonate pathway (M00095)
  Heme biosynthesis, animals and fungi, glycine => heme (M00868)
